AGORA2 Streptococcus agalactiae GB00002: Glutamate metabolism
Organism: Streptococcus agalactiae GB00002
6 reactions and 6 genes.

1. glutamate racemase (GLUR), EC 5.1.1.3
   D-Glutamate ⇌ L-glutamate  (cytosol)
   Genes: 1154891.3.1804.peg

2. L-Alanine Transaminase (ALATA_L), EC 2.6.1.2
   2-Oxoglutarate + L-alanine ⇌ L-glutamate + Pyruvate  (cytosol)
   Genes: 1154891.3.1733.peg

3. ATP:L-glutamate 1-phosphotransferase (G1PT)
   ATP + L-glutamate + H+ ⇌ ADP + L-Glutamyl 1-phosphate  (cytosol)
   Genes: WP_001096752.1 or SAG0300_RS116435

4. Glutamine Synthetase (GLNS), EC 6.3.1.2
   ATP + L-glutamate + Ammonium → ADP + L-glutamine + H+ + phosphate  (cytosol)
   Genes: 1154891.3.656_18.peg

5. glutamate dehydrogenase (NADP) (GLUDy), EC 1.4.1.4
   L-glutamate + H2O + NADP+ ⇌ 2-Oxoglutarate + H+ + NADPH + Ammonium  (cytosol)
   Genes: 1154891.3.10_8.peg

6. 1-pyrroline-5-carboxylate dehydrogenase (P5CD), EC 1.5.1.12
   1-Pyrroline-5-carboxylate + 2 H2O + NAD+ → L-glutamate + H+ + NADH  (cytosol)